One subsystem of 469618.10 (emmamglass/Bacterial_Pathogens_GENRE_Database), a genome-scale metabolic model of Fusobacterium varium ATCC 27725: 4 reactions and 6 genes.
The model file names no subsystems; reactions are grouped by the subsystem or pathway that their identifiers have in BiGG, VMH, KEGG or MetaCyc, so a group may be only a fragment of its pathway.
Identifiers like bmeg:BG04_3080 are KEGG genes, often of other species, which seem to stand in for this genome's matching genes.

reaction | equation | compartment | EC | gene rule | PMID
(2-Aminoethyl)phosphonate:pyruvate aminotransferase | Ciliatine + Pyruvate ⇌ L-Alanine + Phosphonoacetaldehyde | cytosol | 2.6.1.37 | bmeg:BG04_3080 or ful:C4N20_00555 or tde:TDE1415 | -
2-Phosphonoacetaldehyde phosphonohydrolase | Phosphonoacetaldehyde + H2O → Phosphate + H+ + Acetaldehyde | cytosol | 3.11.1.1 | ful:C4N20_00550 | -
acetyl-CoA:demethylphosphinothricin N-acetyltransferase | Demethylphosphinothricin + Acetyl-CoA ⇌ N-Adpt + CoA + H+ | cytosol | 2.3.1.-, 2.3.1.183 | vcy:IX92_06020 | -
Phosphoenolpyruvate 2,3-phosphonomutase | 3-Phosphonopyruvate → Phosphoenolpyruvate + H+ | cytosol | 5.4.2.9 | mrm:A7982_08317 | -

Genes: bmeg:BG04_3080, ful:C4N20_00555, tde:TDE1415, vcy:IX92_06020, ful:C4N20_00550, mrm:A7982_08317

Subsystem: Phosphonate and phosphinate metabolism